Membrane bioenergetics in Bacillus subtilis subsp. subtilis str. 168
Subsystem of AzH1_transposed_filled_constrained (YahyaFarooqi/AntiGEM), a genome-scale metabolic model of Bacillus subtilis subsp. subtilis str. 168. It holds 3 reactions and 10 genes.
The model file names no subsystems; reactions are grouped by the subsystem or pathway that their identifiers have in BiGG, VMH, KEGG or MetaCyc, so a group may be only a fragment of its pathway.

- 2 Ferricytochrome c C42H50FeN8O6S2 [cytosol] + H+ [cytosol] + Menaquinol 7 [cytosol] -> 2 Ferrocytochrome c C42H50FeN8O6S2 [cytosol] + 3 H+ [extracellular space] + Menaquinone 7 [cytosol]. Cytochrome c reductase  menaquinol 7 3 protons, encoded by qcrA and qcrB and qcrC.
- 2 Ferrocytochrome c C42H50FeN8O6S2 [cytosol] + 6 H+ [cytosol] + 0.5 O2 [cytosol] -> 2 Ferricytochrome c C42H50FeN8O6S2 [cytosol] + H2O [cytosol] + 4 H+ [extracellular space]. Cytochrome c oxidase  He   2 (EC 1.9.3.1), encoded by ctaC and ctaD and ctaE and ctaF.
- H+ + Menaquinone 7 + Nicotinamide adenine dinucleotide - reduced -> Menaquinol 7 + Nicotinamide adenine dinucleotide in the cytosol. NADH dehydrogenase  Menaquinone 7  no proton, encoded by yutJ or ndh or yumB.